Lipopolysaccharide biosynthesis in Haemophilus influenzae R2846
Subsystem of 262727.7 (emmamglass/PATHGENN), a genome-scale metabolic model of Haemophilus influenzae R2846. It holds 21 reactions and 23 genes.
The model file names no subsystems; reactions are grouped by the subsystem or pathway that their identifiers have in BiGG, VMH, KEGG or MetaCyc, so a group may be only a fragment of its pathway.
Gene identifiers with a prefix, such as hip:CGSHiEE_02095, appear to be sequence matches in KEGG and can belong to other species.

- (5R)-5-[(1R)-1-hydroxy-2-(phosphonatooxy)ethyl]-1-O-phosphonato-alpha-D-lyxopyranose + H2O ⇌ 1-O-phosphonato-D-glycero-alpha-D-manno-heptopyranose + Phosphate in the cytosol. D-Glycero-Alpha-D-Manno-Heptose 1,7-Bisphosphate 7-Phosphohydrolase (EC 3.1.3.83), encoded by hip:CGSHiEE_02095.
- Sedoheptulose7-phosphate ⇌ D-Glycero-D-manno-heptose7-phosphate in the cytosol. sedoheptulose 7-phosphate isomerase (EC 5.3.1.28), encoded by hit:NTHI1959 or hie:R2846_1162.
- ATP + D-Glycero-D-manno-heptose7-phosphate ⇌ ADP + H+ + D-Glycero-D-manno-heptose1-7-bisphosphate in the cytosol. D-glycero-D-manno-heptose 7-phosphate kinase (EC 2.7.1.167), encoded by hie:R2846_1001.
- D-Glycero-D-manno-heptose1-7-bisphosphate + H2O ⇌ D-Glycero-D-manno-heptose1-phosphate + Phosphate in the cytosol. D-Glycero-Beta-D-Manno-Heptose 1,7-Bisphosphate 7-Phosphohydrolase (EC 3.1.3.82), encoded by hip:CGSHiEE_02095.
- ATP + D-Glycero-D-manno-heptose1-phosphate → ADP-D-glycero-D-manno-heptose + PPi in the cytosol. D-glycero-D-manno-hepose 1-phosphate adenyltransferase (EC 2.7.7.70), encoded by hie:R2846_1001.
- ADP-D-glycero-D-manno-heptose ⇌ ADP-L-glycero-D-manno-heptose in the cytosol. ADP-D-glycero-D-manno-heptose 6-epimerase (EC 5.1.3.20), encoded by hit:NTHI1278.
- Sedoheptulose7-phosphate ⇌ (5R)-5-[(1R)-1-hydroxy-2-(phosphonatooxy)ethyl]-alpha-D-lyxopyranose in the cytosol. D-glycero-alpha-D-manno-heptose 7-phosphate aldose-ketose-isomerase (EC 5.3.1.28), encoded by hit:NTHI1959 or hie:R2846_1162.
- D-Arabinose5-phosphate + H2O + Phosphoenolpyruvate → 3-Deoxy-D-manno-octulosonate8-phosphate + Phosphate in the cytosol. 2-Dehydro-3-deoxy-D-octonate-8-phosphate (EC 2.5.1.55, 4.1.2.16), encoded by hip:CGSHiEE_05365.
- H2O + 3-Deoxy-D-manno-octulosonate8-phosphate → KDO + Phosphate in the cytosol. 3-Deoxy-Manno-Octulosonate-8-Phosphatase (EC 3.1.3.45), encoded by hie:R2846_0715 or era:ERE_05920.
- CTP + KDO → CMP-KDO + PPi + H+ in the cytosol. CTP:3-deoxy-D-manno-octulosonate cytidylyltransferase (EC 2.7.7.38), encoded by hit:NTHI0068.
- CMP-KDO + KDO-lipid IV(A) ⇌ kdo2-lipid iva + CMP + H+ in the cytosol. Cmp-3-Deoxy-D-Manno-Oct-2-Ulosonate:(Kdo)-Lipid Iva 3-Deoxy-D-Manno-Oct-2-Ulosonate Transferase (EC 2.4.99.13), encoded by hie:R2846_1683 or hor:Hore_18890 or hhl:Halha_2401.
- kdo2-lipid iva + Dodecanoyl-ACP ⇌ Lauroyl-KDO2-lipid IV(A) + ACP in the cytosol. LAUROYLACYLTRAN-RXN (EC 2.3.1.-, 2.3.1.241), encoded by hie:R2846_1002.
- kdo2-lipid a + ACP ⇌ Lauroyl-KDO2-lipid IV(A) + Myristoyl-ACP in the cytosol. Endotoxin Synthesis (myristoyl transferase) (EC 2.3.1.-), encoded by hie:R2846_0439 or btrh:F543_17070.
- UDP-N-acetylglucosamine + HMA + H+ ⇌ UDP-3-O-(beta-hydroxymyristoyl)-N-acetylglucosamine + ACP in the cytosol. (R)-3-Hydroxytetradecanoly-[Acyl-Carrier-Protein]:Udp-N-Acetyl-Glucosamine 3-O-(3-Hydroxytetradecanoyl)Transferase (EC 2.3.1.129), encoded by hit:NTHI1222.
- H2O + UDP-3-O-(beta-hydroxymyristoyl)-N-acetylglucosamine ⇌ Acetate + UDP-3-O-(beta-hydroxymyristoyl)-D-glucosamine in the cytosol. LpxC deacetylase (EC 3.5.1.108), encoded by hie:R2846_1198.
- UDP-2,3-bis(3-hydroxytetradecanoyl)glucosamine + ACP ⇌ UDP-3-O-(beta-hydroxymyristoyl)-D-glucosamine + HMA in the cytosol. (3R)-3-Hydroxymyristoyl-[Acyl-Carrier Protein]:Udp-3-O-[(3R)-3-Hydroxymyristoyl]-Alpha-D-Glucosamine N-Acetyltransferase (EC 2.3.1.191), encoded by hit:NTHI1082.
- Lipid IV(A) + CMP-KDO ⇌ KDO-lipid IV(A) + CMP + H+ in the cytosol. Cmp-3-Deoxy-D-Manno-Oct-2-Ulosonate:Lipid Iva 3-Deoxy-D-Manno-Oct-2-Ulosonate Transferase (EC 2.4.99.12), encoded by hie:R2846_1683 or hor:Hore_18890 or hhl:Halha_2401.
- KDO-lipid IV(A) + ATP ⇌ 4-O-Phospho-alpha-Kdo-(2->6)-lipid IVA + ADP + H+ in the cytosol. Atp:(Kdo)-Lipid Iva 3-Deoxy-Alpha-D-Manno-Oct-2-Ulopyranose 4-Phosphotransferase (EC 2.7.1.166), encoded by hie:R2846_0325.
- H2O + UDP-2,3-bis(3-hydroxytetradecanoyl)glucosamine → 2 H+ + UMP + Lipid X in the cytosol. Udp-2,3-Diacylglucosamine Pyrophosphatase (EC 3.6.1.54), encoded by hip:CGSHiEE_08445.
- Lipid X + UDP-2,3-bis(3-hydroxytetradecanoyl)glucosamine ⇌ Lipid A disaccharide + UDP in the cytosol. Udp-2,3-Bis(3-Hydroxytetradecanoyl)Glucosamine:2,3-Bis-(3-Hydroxytetradecanoyl)-Alpha-D-Glucosaminyl-1-Phosphate 2,3-Bis(3-Hydroxytetradecanoyl)-Glucosaminyltransferase (EC 2.4.1.182), encoded by bacc:BRDCF_p905 or hie:R2846_1276.
- ATP + Lipid A disaccharide ⇌ ADP + H+ + Lipid IV(A) in the cytosol. Lipid-A 4'-Kinase (EC 2.7.1.130), encoded by hie:R2846_0587.

Genes: hit:NTHI1222, hie:R2846_0325, hip:CGSHiEE_02095, hit:NTHI1082, bacc:BRDCF_p905, hie:R2846_1276, hit:NTHI1959, hie:R2846_1162, hie:R2846_0439, btrh:F543_17070, hip:CGSHiEE_05365, hie:R2846_1683, hor:Hore_18890, hhl:Halha_2401, hie:R2846_1001, hie:R2846_0587, hie:R2846_1198, hie:R2846_1002, hie:R2846_0715, era:ERE_05920, hit:NTHI0068, hip:CGSHiEE_08445, hit:NTHI1278